AGORA2 Helicobacter pylori NQ4161: Phenylpropanoid biosynthesis
Organism: Helicobacter pylori NQ4161
4 reactions and 2 genes.
Reactions are grouped by the subsystem they have in other AGORA2 strains.

reaction | equation | compartment | EC | gene rule | PMID
CALDHOR: Coniferyl aldehyde:NADP oxidoreductase | Coniferaldehyde + H2O + NADP+ <-> Ferulate + 2 H+ + NADPH | cytoplasm | - | AYS35_RS01470 or WP_000418368.1 | -
CALDOR: Coniferyl aldehyde:NAD oxidoreductase | Coniferaldehyde + H2O + NAD+ <-> Ferulate + 2 H+ + NADH | cytoplasm | - | WP_000418368.1 or AYS35_RS01470 | -
SALDOR: sinapoyl aldehyde:NADP oxidoreductase | H2O + NADP+ + Sinapaldehyde <-> 2 H+ + NADPH + Sinapate | cytoplasm | - | AYS35_RS01470 or WP_000418368.1 | -
SPLALDOR: sinapoyl aldehyde:NAD oxidoreductase | H2O + NAD+ + Sinapaldehyde <-> 2 H+ + NADH + Sinapate | cytoplasm | - | AYS35_RS01470 or WP_000418368.1 | -